Tryptophan metabolism in Homo sapiens
Subsystem of blankName (saracardoso/Metabolic_Models), a genome-scale metabolic model of Homo sapiens. It holds 14 reactions and 19 genes.

- crotonyl-CoA + H2O → (S)-3-hydroxybutyryl-CoA in the mitochondria. MAR03164 (EC 4.2.1.17), encoded by HADHA and EHHADH and ECHS1. PMID 1735445, 8012501, 8188243, 13295248.
- (S)-3-hydroxybutyryl-CoA + NAD+ → acetoacetyl-CoA + H+ + NADH in the mitochondria. MAR03166 (EC 1.1.1.35, 1.1.1.211), encoded by HSD17B10 and HADHA and HADH. PMID 10231530, 10329704, 1651711, 1735445, 6773478, 7150615, 8188243, 8687463, 9553139, 8687463, 10231530.
- acetoacetyl-CoA + CoA ⇌ 2 acetyl-CoA in the mitochondria. MAR03885 (EC 2.3.1.9), encoded by ACAT1. PMID 10064897, 10806397, 1121274, 11330060, 15733928, 1679347, 16927236, 17236799, 1735445, 1979337, 3194209, 6131897, 6378901, 7911016, 8241273, 3709573.
- 2-amino-3-carboxymuconate semialdehyde → H+ + H2O + quinolinate in the cytosol. MAR04250, no gene assigned. Closed in the default model.
- 3-hydroxy-L-kynurenine + H+ → 3-hydroxykynurenamine + CO2 in the cytosol. MAR08091 (EC 4.1.1.28), encoded by DDC.
- 3-hydroxykynurenamine + O2 → 4,8-dihydroxyquinoline + H+ + H2O2 + NH3 in the cytosol. MAR08092 (EC 1.4.3.4), encoded by MAOB or MAOA.
- H2O + indole-3-acetaldehyde + NAD+ → 2 H+ + indoleacetate + NADH in the mitochondria. MAR08563 (EC 1.2.1.4, 1.2.1.5), encoded by ALDH2 or ALDH1B1 or ALDH7A1. Closed in the default model.
- AKG + kynurenine → 4-(2-aminophenyl)-2,4-dioxobutanoate + glutamate in the cytosol. MAR08564 (EC 2.6.1.7), encoded by AADAT or KYAT3 or KYAT1. Closed in the default model.
- 4-(2-aminophenyl)-2,4-dioxobutanoate → 4-hydroxy-2-quinolinecarboxylic acid + H2O in the cytosol. MAR08565, no gene assigned. Closed in the default model.
- H+ + melatonin + NADPH + O2 → 6-hydroxymelatonin + H2O + NADP+ in the cytosol. MAR08566 (EC 1.14.14.1), encoded by CYP1B1 or CYP1A1 or CYP1A2 or CYP2C19. Closed in the default model.
- H2O + melatonin → 6-hydroxymelatonin + 2 H+ in the cytosol. RE2426C (EC 3.4.21.59), no gene assigned. PMID 12044950. Closed in the default model.
- 4 H+ + 3 melatonin + 4 O2- → 3 formyl-N-acetyl-5-methoxykynurenamine + 2 H2O in the cytosol. RE2439C (EC 2.5.1.18), no gene assigned. PMID 12044950.
- H2O + melatonin → H+ + melatonin radical in the cytosol. RE2601C (EC 3.4.15.1), no gene assigned. PMID 12044950. Closed in the default model.
- melatonin radical → cyclic-3-hydroxymelatonin + H+ in the cytosol. RE2746C, no gene assigned. PMID 12044950. Closed in the default model.

Genes: HADHA, EHHADH, ECHS1, HSD17B10, HADH, ACAT1, DDC, MAOB, MAOA, ALDH2, ALDH1B1, ALDH7A1, AADAT, KYAT3, KYAT1, CYP1B1, CYP1A1, CYP1A2, CYP2C19